1382926.3 (emmamglass/PATHGENN): Pyrimidine metabolism
Organism: Helicobacter pylori oki828
41 reactions and 33 genes.
The model file names no subsystems; reactions are grouped by the subsystem or pathway that their identifiers have in BiGG, VMH, KEGG or MetaCyc, so a group may be only a fragment of its pathway.
Identifiers like hpyh:HPOKI828_06235 are KEGG genes, often of other species, which seem to stand in for this genome's matching genes.

1. CARBPSYN-RXN, EC 6.3.5.5
   H2O + 2 ATP + L-Glutamine + H2CO3 => Carbamoylphosphate + 2 ADP + Phosphate + L-Glutamate + 2 H+  (cytosol)
   Genes: hpyh:HPOKI828_06235 or haxi:HAALTHF_04080n or hpyh:HPOKI828_04655

2. ASPCARBTRANS-RXN, EC 2.1.3.2
   L-Aspartate + Carbamoylphosphate => Phosphate + H+ + N-Carbamoyl-L-aspartate  (cytosol)
   Genes: hpyd:HPOKI128_01910

3. Dihydroorotase, EC 3.5.2.3
   N-Carbamoyl-L-aspartate + H+ <=> S-Dihydroorotate + H2O  (cytosol)
   Genes: hpyh:HPOKI828_01440 or hpye:HPOKI154_02980

4. (S)-dihydroorotate:quinone oxidoreductase, EC 1.3.5.2
   Chinone + S-Dihydroorotate <=> Quinol + Orotate  (cytosol)
   Genes: hpyh:HPOKI828_02275

5. OPRT, EC 2.4.2.10
   Orotidylic acid + PPi + H+ <=> Orotate + PRPP  (cytosol)
   Genes: hpye:HPOKI154_06355

6. 5'-Nucleotidase (Dcmp), EC 3.1.3.-, 3.1.3.5
   dCMP + H2O => Deoxycytidine + Phosphate  (cytosol)
   Genes: hsd:SD1D_2073 or hpye:HPOKI154_04725 or tnr:Thena_1171

7. Deoxycytidine aminohydrolase, EC 3.5.4.14, 3.5.4.5
   H2O + H+ + Deoxycytidine <=> NH3 + Deoxyuridine  (cytosol)
   Genes: dau:Daud_2046

8. deoxyuridine:orthophosphate 2-deoxy-D-ribosyltransferase, EC 2.4.2.1, 2.4.2.23, 2.4.2.3
   Phosphate + Deoxyuridine <=> Uracil + deoxyribose-1-phosphate  (cytosol)
   Genes: grl:LPB144_01320 or hpu:HPCU_05995

9. ATP:deoxyuridine 5'-phosphotransferase, EC 2.7.1.21
   ATP + Deoxyuridine => ADP + H+ + dUMP  (cytosol)

10. 5'-Nucleotidase (Dump), EC 3.1.3.5
   dUMP + H2O => Deoxyuridine + Phosphate  (cytosol)
   Genes: hsd:SD1D_2073 or hpye:HPOKI154_04725 or tnr:Thena_1171

11. ATP:dUMP phosphotransferase, EC 2.7.4.4, 2.7.4.9
   ATP + H+ + dUMP <=> ADP + dUDP  (cytosol)
   Genes: hpye:HPOKI154_07375

12. 2'-Deoxyuridine 5'-diphosphate:oxidized-thioredoxin, EC 1.17.4.1
   trdrd + UDP <=> dUDP + trdox + H2O  (cytosol)
   Genes: hpyd:HPOKI128_05135 or hpyh:HPOKI828_03440

13. Dudp Phosphotransferase, EC 2.7.4.6
   ATP + dUDP <=> ADP + dUTP  (cytosol)
   Genes: hpye:HPOKI154_01065

14. Dutp Pyrophosphatase, EC 3.6.1.19, 3.6.1.23
   dUTP + H2O => PPi + 2 H+ + dUMP  (cytosol)
   Genes: hpyd:HPOKI128_04150

15. 5,10-Methylenetetrahydrofolate,Nadph:Dump C-Methyltransferase, EC 2.1.1.148
   5-10-Methylenetetrahydrofolate + dUMP + FADH2 <=> FAD + Tetrahydrofolate + dTMP  (cytosol)
   Genes: hpye:HPOKI154_07675

16. 5'-nucleotidase (dTMP), EC 3.1.3.35, 3.1.3.5
   dTMP + H2O => Thymidine + Phosphate  (cytosol)
   Genes: hsd:SD1D_2073 or hpye:HPOKI154_04725 or tnr:Thena_1171

17. Thymidylate Kinase, EC 2.7.4.12, 2.7.4.13, 2.7.4.9
   ATP + H+ + dTMP <=> dTDP + ADP  (cytosol)
   Genes: hpye:HPOKI154_07375

18. Dtdp Phosphotransferase, EC 2.7.4.6
   ATP + dTDP <=> TTP + ADP  (cytosol)
   Genes: hpye:HPOKI154_01065

19. Dctp Deaminase, EC 3.5.4.13
   H2O + H+ + dCTP <=> NH3 + dUTP  (cytosol)
   Genes: hpyk:HPAKL86_05510

20. 2'-Deoxycytidine diphosphate:oxidized-thioredoxin 2'-oxidoreductase, EC 1.17.4.1
   CDP + trdrd <=> dCDP + H2O + trdox  (cytosol)
   Genes: hpyd:HPOKI128_05135 or hpyh:HPOKI828_03440

21. Dcdp Phosphotransferase, EC 2.7.4.6
   ATP + dCDP <=> dCTP + ADP  (cytosol)
   Genes: hpye:HPOKI154_01065

22. Thioredoxin Reductase (Nadph), EC 1.6.4.5, 1.8.1.9
   NADPH + H+ + trdox <=> NADP + trdrd  (cytosol)
   Genes: hpyh:HPOKI828_05800 or tsh:Tsac_0928 or mhad:B586_16720 or hpye:HPOKI154_04210

23. ATP:UDP phosphotransferase, EC 2.7.4.6
   ATP + UDP <=> ADP + UTP  (cytosol)
   Genes: hpye:HPOKI154_01065

24. CTP synthase, EC 6.3.4.2
   UTP + H2O + ATP + L-Glutamine => CTP + ADP + Phosphate + L-Glutamate + 2 H+  (cytosol)
   Genes: hhm:BN341_18130 or hpyh:HPOKI828_01825

25. ATP:CDP phosphotransferase, EC 2.7.4.6
   ATP + CDP <=> ADP + CTP  (cytosol)
   Genes: hpye:HPOKI154_01065

26. CTP aminohydrolase, EC 3.5.4.13
   H2O + CTP + H+ <=> NH3 + UTP  (cytosol)
   Genes: hpyk:HPAKL86_05510

27. Utp:Ammonia Ligase (Adp-Forming), EC 6.3.4.2
   ATP + NH3 + UTP => ADP + Phosphate + CTP + 2 H+  (cytosol)
   Genes: hhm:BN341_18130 or hpyh:HPOKI828_01825

28. Atp:2'-Deoxy-5-Hydroxymethylcytidine-5'-Diphosphate Phosphotransferase, EC 2.7.4.6
   2'-Deoxy-5-hydroxymethylcytidine-5'-diphosphate + ATP <=> 2'-Deoxy-5-hydroxymethylcytidine-5'-triphosphate + ADP  (cytosol)
   Genes: hpye:HPOKI154_01065

29. ODCase, EC 4.1.1.23
   H+ + Orotidylic acid => CO2 + UMP  (cytosol)
   Genes: hpyh:HPOKI828_08045

30. Ump Kinase, EC 2.7.4.14, 2.7.4.22, 2.7.4.4
   ATP + H+ + UMP <=> ADP + UDP  (cytosol)
   Genes: hpa:HPAG1_0762

31. Rxnqt-4150, EC 3.1.3.5
   H2O + UMP => Phosphate + Uridine  (cytosol)
   Genes: hpye:HPOKI154_04725 or tnr:Thena_1171

32. Cytidine Deaminase, EC 3.5.4.5
   H2O + H+ + Cytidine <=> NH3 + Uridine  (cytosol)
   Genes: dau:Daud_2046

33. 2',3'-Cyclic UMP 3'-nucleotidohydrolase, EC 3.1.4.16
   2',3'-Cyclic UMP + H2O <=> 3'-UMP + H+  (cytosol)
   Genes: hpye:HPOKI154_00605 or hpyh:HPOKI828_06250

34. 3'-nucleotidase (3'-UMP), EC 3.1.3.6
   H2O + 3'-UMP => Uridine + Phosphate  (cytosol)
   Genes: hpye:HPOKI154_00605 or hpyh:HPOKI828_06250

35. 2',3'-Cyclic CMP 3'-nucleotidohydrolase, EC 3.1.4.16
   2',3'-Cyclic CMP + H2O <=> 3'-CMP + H+  (cytosol)
   Genes: hpye:HPOKI154_00605 or hpyh:HPOKI828_06250

36. 3'-nucleotidase (3'-cMP), EC 3.1.3.6
   H2O + 3'-CMP => Cytidine + Phosphate  (cytosol)
   Genes: hpye:HPOKI154_00605 or hpyh:HPOKI828_06250

37. Cytidine-5'-Monophosphate Phosphohydrolase, EC 3.1.3.5, 3.1.3.91
   H2O + CMP => Phosphate + Cytidine  (cytosol)
   Genes: hpye:HPOKI154_04725 or tnr:Thena_1171

38. 5-Methylcytosine aminohydrolase, EC 3.5.4.1
   5-Methylcytosine + H2O + H+ <=> Thymine + NH3  (cytosol)
   Genes: loki:Lokiarch_40350

39. Cytosine aminohydrolase, EC 3.5.4.1
   Cytosine + H2O + H+ => NH3 + Uracil  (cytosol)
   Genes: loki:Lokiarch_40350

40. Beta-ureidopropionase, EC 3.5.1.6
   3-Ureidopropanoate + H2O + 2 H+ => CO2 + NH3 + beta-Alanine  (cytosol)
   Genes: hhe:HH_1352

41. 3-Ureidoisobutyrate amidohydrolase, EC 3.5.1.6
   3-Ureidoisobutyrate + H2O + 2 H+ => L-3-Amino-isobutyrate + CO2 + NH3  (cytosol)
   Genes: hhe:HH_1352

Genes: hpyd:HPOKI128_05135, hpyh:HPOKI828_03440, hpyh:HPOKI828_06235, haxi:HAALTHF_04080n, hpyh:HPOKI828_04655, hpyh:HPOKI828_01440, hpye:HPOKI154_02980, hsd:SD1D_2073, hpye:HPOKI154_04725, tnr:Thena_1171, hhm:BN341_18130, hpyh:HPOKI828_01825, hpyd:HPOKI128_04150, hpye:HPOKI154_06355, hpye:HPOKI154_07375, hpa:HPAG1_0762, hpyh:HPOKI828_05800, tsh:Tsac_0928, mhad:B586_16720, hpye:HPOKI154_04210, hpye:HPOKI154_01065, hpyh:HPOKI828_08045, grl:LPB144_01320, hpu:HPCU_05995, hpye:HPOKI154_00605, hpyh:HPOKI828_06250, hpyk:HPAKL86_05510, loki:Lokiarch_40350, dau:Daud_2046, hpye:HPOKI154_07675, hpyd:HPOKI128_01910, hhe:HH_1352, hpyh:HPOKI828_02275